Pathway: Carbon metabolism - Allocoprobacillus halotolerans
KEGG pathway ahq01200
Organism: Allocoprobacillus halotolerans (Prokaryotes > Bacteria > other Bacillota > Allocoprobacillus)
Derived from the reference map by orthology, which does not show that the pathway is active here.
Class: Pathway map

[Cysteine biosynthesis, serine => cysteine (module M00021, complete in this genome)]
1. L-Serine => O-Acetyl-L-serine. L-Serine + Acetyl-CoA <=> O-Acetyl-L-serine + CoA (R00586, EC 2.3.1.30). Catalysed by serine O-acetyltransferase: cysE (NMU03_02995).
2. O-Acetyl-L-serine + Hydrogen sulfide => L-Cysteine. O-Acetyl-L-serine + Hydrogen sulfide <=> L-Cysteine + Acetate (R00897, EC 2.5.1.47). Catalysed by cysteine synthase: cysK (NMU03_10980).

[Reductive pentose phosphate cycle (Calvin cycle) (module M00165, partly present)]
1. CO2 + D-Ribulose 1,5-bisphosphate => 3-Phospho-D-glycerate. Reaction R00024. No gene is listed for this step.
2. 3-Phospho-D-glycerate <=> 3-Phospho-D-glyceroyl phosphate. ATP + 3-Phospho-D-glycerate <=> ADP + 3-Phospho-D-glyceroyl phosphate (R01512, EC 2.7.2.3). Catalysed by phosphoglycerate kinase: NMU03_09060.
3. 3-Phospho-D-glyceroyl phosphate <=> D-Glyceraldehyde 3-phosphate. D-Glyceraldehyde 3-phosphate + Orthophosphate + NAD+ <=> 3-Phospho-D-glyceroyl phosphate + NADH + H+ (R01061, EC 1.2.1.12). Catalysed by glyceraldehyde 3-phosphate dehydrogenase (phosphorylating): gap (NMU03_02355).
4. D-Glyceraldehyde 3-phosphate <=> Glycerone phosphate (R01015, EC 5.3.1.1). Catalysed by triosephosphate isomerase (TIM): tpiA (NMU03_09065).
5. D-Glyceraldehyde 3-phosphate + Glycerone phosphate <=> D-Fructose 1,6-bisphosphate. D-Fructose 1,6-bisphosphate <=> Glycerone phosphate + D-Glyceraldehyde 3-phosphate (R01068, EC 4.1.2.13). Catalysed by fructose-bisphosphate aldolase, class II: fba (NMU03_03300).
6. D-Fructose 1,6-bisphosphate => D-Fructose 6-phosphate. Reaction R00762. No gene is listed for this step.
7. D-Fructose 6-phosphate + D-Glyceraldehyde 3-phosphate <=> D-Erythrose 4-phosphate + D-Xylulose 5-phosphate (R01067, EC 2.2.1.1). Catalysed by transketolase: tkt (NMU03_14405).
8. D-Erythrose 4-phosphate + Glycerone phosphate => Sedoheptulose 1,7-bisphosphate. Sedoheptulose 1,7-bisphosphate <=> Glycerone phosphate + D-Erythrose 4-phosphate (R01829, EC 4.1.2.13). Catalysed by fructose-bisphosphate aldolase, class II: fba.
9. From the product of step 7: D-Erythrose 4-phosphate + D-Fructose 6-phosphate <=> Sedoheptulose 7-phosphate + D-Glyceraldehyde 3-phosphate. Reaction R08575. No gene is listed for this step.
10. From the product of step 8: Sedoheptulose 1,7-bisphosphate => Sedoheptulose 7-phosphate. Reaction R01845. No gene is listed for this step.
11. Sedoheptulose 7-phosphate + D-Glyceraldehyde 3-phosphate <=> D-Ribose 5-phosphate + D-Xylulose 5-phosphate (R01641, EC 2.2.1.1). Catalysed by transketolase: tkt.
12. D-Ribose 5-phosphate <=> D-Ribulose 5-phosphate (R01056, EC 5.3.1.6). Catalysed by ribose 5-phosphate isomerase B: rpiB (NMU03_02055), rpiB (NMU03_06230).
13. From the product of step 11: D-Xylulose 5-phosphate <=> D-Ribulose 5-phosphate. D-Ribulose 5-phosphate <=> D-Xylulose 5-phosphate (R01529, EC 5.1.3.1). Catalysed by ribulose-phosphate 3-epimerase: NMU03_02065.
14. D-Ribulose 5-phosphate => D-Ribulose 1,5-bisphosphate. Reaction R01523. No gene is listed for this step.

[Glycolysis (Embden-Meyerhof pathway), glucose => pyruvate (module M00001, partly present)]
1. alpha-D-Glucose => alpha-D-Glucose 6-phosphate. Reaction R01786 or R02189 or R09085. No gene is listed for this step.
2. alpha-D-Glucose 6-phosphate <=> D-Fructose 6-phosphate (R13199, EC 5.3.1.9). Catalysed by glucose-6-phosphate isomerase: NMU03_12100; glucose-6-phosphate isomerase, archaeal: NMU03_02855, NMU03_02860.
3. D-Fructose 6-phosphate => D-Fructose 1,6-bisphosphate. ATP + D-Fructose 6-phosphate <=> ADP + D-Fructose 1,6-bisphosphate (R00756, EC 2.7.1.11). Catalysed by 6-phosphofructokinase 1: pfkA (NMU03_10955); ATP-dependent phosphofructokinase / diphosphate-dependent phosphofructokinase: NMU03_11060, NMU03_14690, NMU03_15310.
4. D-Fructose 1,6-bisphosphate <=> Glycerone phosphate + D-Glyceraldehyde 3-phosphate. Reaction R01068 (fba), as in step 5 of module M00165.
5. Glycerone phosphate <=> D-Glyceraldehyde 3-phosphate. Reaction R01015 (tpiA), as in step 4 of module M00165.
6. D-Glyceraldehyde 3-phosphate <=> 3-Phospho-D-glyceroyl phosphate. Reaction R01061 (gap), as in step 3 of module M00165.
7. 3-Phospho-D-glyceroyl phosphate <=> 3-Phospho-D-glycerate. Reaction R01512 (NMU03_09060), as in step 2 of module M00165.
8. 3-Phospho-D-glycerate <=> 2-Phospho-D-glycerate. 2-Phospho-D-glycerate <=> 3-Phospho-D-glycerate (R01518, EC 5.4.2.12). Catalysed by 2,3-bisphosphoglycerate-independent phosphoglycerate mutase: gpmI (NMU03_08820).
9. 2-Phospho-D-glycerate <=> Phosphoenolpyruvate. 2-Phospho-D-glycerate <=> Phosphoenolpyruvate + H2O (R00658, EC 4.2.1.11). Catalysed by enolase 1/2/3: eno (NMU03_09015).
10. Phosphoenolpyruvate => Pyruvate. Reaction R00200. No gene is listed for this step.

[Semi-phosphorylative Entner-Doudoroff pathway, gluconate => glycerate-3P (module M00308, partly present)]
1. D-Gluconic acid => 2-Dehydro-3-deoxy-D-gluconate. Reaction R01538. No gene is listed for this step.
2. 2-Dehydro-3-deoxy-D-gluconate => 2-Dehydro-3-deoxy-6-phospho-D-gluconate. ATP + 2-Dehydro-3-deoxy-D-gluconate <=> ADP + 2-Dehydro-3-deoxy-6-phospho-D-gluconate (R01541, EC 2.7.1.45). Catalysed by 2-dehydro-3-deoxygluconokinase: NMU03_04380.
3. 2-Dehydro-3-deoxy-6-phospho-D-gluconate <=> D-Glyceraldehyde 3-phosphate + Pyruvate (R05605, EC 4.1.2.14). Catalysed by 2-dehydro-3-deoxyphosphogluconate aldolase / (4S)-4-hydroxy-2-oxoglutarate aldolase: NMU03_04385.
4. D-Glyceraldehyde 3-phosphate <=> 3-Phospho-D-glyceroyl phosphate. Reaction R01061 (gap), as in step 3 of module M00165.
5. 3-Phospho-D-glyceroyl phosphate <=> 3-Phospho-D-glycerate. Reaction R01512 (NMU03_09060), as in step 2 of module M00165.

[Serine biosynthesis, glycerate-3P => serine (module M00020, partly present)]
1. 3-Phospho-D-glycerate => 3-Phosphonooxypyruvate. 3-Phospho-D-glycerate + NAD+ <=> 3-Phosphonooxypyruvate + NADH + H+ (R01513, EC 1.1.1.95). Catalysed by D-3-phosphoglycerate dehydrogenase / 2-oxoglutarate reductase: NMU03_05540.
2. 3-Phosphonooxypyruvate => O-Phospho-L-serine. O-Phospho-L-serine + 2-Oxoglutarate <=> 3-Phosphonooxypyruvate + L-Glutamate (R04173, EC 2.6.1.52). Catalysed by phosphoserine aminotransferase: serC (NMU03_05545).
3. O-Phospho-L-serine => L-Serine. Reaction R00582. No gene is listed for this step.

[Citrate cycle, first carbon oxidation, oxaloacetate => 2-oxoglutarate (module M00010, partly present)]
1. Oxaloacetate + Acetyl-CoA <=> Citrate. Reaction R00351. No gene is listed for this step.
2. Citrate => Isocitrate. Citrate <=> cis-Aconitate + H2O (R01325, EC 4.2.1.3). Catalysed by aconitate hydratase: NMU03_02815. Then: Isocitrate <=> cis-Aconitate + H2O (R01900, EC 4.2.1.3). Catalysed by aconitate hydratase: NMU03_02815. Alternatively: Citrate <=> Isocitrate (R01324, EC 4.2.1.3). Catalysed by aconitate hydratase: NMU03_02815.
3. Isocitrate <=> 2-Oxoglutarate. Isocitrate + NAD+ <=> 2-Oxoglutarate + CO2 + NADH + H+ (R00709, EC 1.1.1.41). Catalysed by isocitrate dehydrogenase (NAD+): NMU03_02810.

[Further reactions]
* Acetyl-CoA => Malonyl-CoA. ATP + Acetyl-CoA + HCO3- <=> ADP + Orthophosphate + Malonyl-CoA (R00742, EC 6.4.1.2). Catalysed by acetyl-CoA carboxylase, biotin carboxylase subunit: accC (NMU03_11540); acetyl-CoA carboxylase carboxyl transferase subunit alpha: NMU03_11550; acetyl-CoA carboxylase carboxyl transferase subunit beta: accD (NMU03_11545); acetyl-CoA carboxylase biotin carboxyl carrier protein: NMU03_11535.
* Fumarate <=> (S)-Malate. (S)-Malate <=> Fumarate + H2O (R01082, EC 4.2.1.2). Catalysed by fumarate hydratase subunit beta: NMU03_12305.
* Acetyl-CoA <=> Pyruvate. 2 Reduced ferredoxin + Acetyl-CoA + CO2 + 2 H+ <=> 2 Oxidized ferredoxin + Pyruvate + CoA (R01196, EC 1.2.7.1). Catalysed by pyruvate-ferredoxin/flavodoxin oxidoreductase: nifJ (NMU03_15305).
* Acetyl-CoA <=> Pyruvate. Pyruvate + CoA + Oxidized flavodoxin <=> Acetyl-CoA + CO2 + Reduced flavodoxin (R10866, EC 1.2.8.1). Catalysed by pyruvate-ferredoxin/flavodoxin oxidoreductase: nifJ.
* Pyruvate => Phosphoenolpyruvate. ATP + Pyruvate + Orthophosphate <=> AMP + Phosphoenolpyruvate + Diphosphate (R00206, EC 2.7.9.1). Catalysed by pyruvate, orthophosphate dikinase: ppdK (NMU03_14845).
* Glycine => L-Serine. 5,10-Methylenetetrahydrofolate + Glycine + H2O <=> Tetrahydrofolate + L-Serine (R00945, EC 2.1.2.1). Catalysed by glycine hydroxymethyltransferase: NMU03_06225.
* D-Glucono-1,5-lactone 6-phosphate => 6-Phospho-D-gluconate. D-Glucono-1,5-lactone 6-phosphate + H2O <=> 6-Phospho-D-gluconate (R02035, EC 3.1.1.31). Catalysed by 6-phosphogluconolactonase: NMU03_07660, NMU03_16870.
* (S)-Malate <=> Pyruvate. (S)-Malate + NAD+ <=> Pyruvate + CO2 + NADH + H+ (R00214, EC 1.1.1.38). Catalysed by malate dehydrogenase (oxaloacetate-decarboxylating): NMU03_10385, NMU03_15230.
* Acetate <=> Acetyl phosphate. ATP + Acetate <=> ADP + Acetyl phosphate (R00315, EC 2.7.2.1). Catalysed by acetate kinase: NMU03_16730.
* 10-Formyltetrahydrofolate => 5,10-Methenyltetrahydrofolate. 5,10-Methenyltetrahydrofolate + H2O <=> 10-Formyltetrahydrofolate + H+ (R01655, EC 3.5.4.9). Catalysed by methylenetetrahydrofolate dehydrogenase (NADP+) / methenyltetrahydrofolate cyclohydrolase: folD (NMU03_05295).
* 5,10-Methenyltetrahydrofolate => 5,10-Methylenetetrahydrofolate. 5,10-Methylenetetrahydrofolate + NADP+ <=> 5,10-Methenyltetrahydrofolate + NADPH (R01220, EC 1.5.1.5). Catalysed by methylenetetrahydrofolate dehydrogenase (NADP+) / methenyltetrahydrofolate cyclohydrolase: folD.
* 5,10-Methylenetetrahydrofolate => 5-Methyltetrahydrofolate. 5-Methyltetrahydrofolate + NAD+ <=> 5,10-Methylenetetrahydrofolate + NADH + H+ (R07168, EC 1.5.1.54). Catalysed by methylenetetrahydrofolate reductase (NADH): metF (NMU03_00550).
* Oxaloacetate => Phosphoenolpyruvate. ATP + Oxaloacetate <=> ADP + Phosphoenolpyruvate + CO2 (R00341, EC 4.1.1.49). Catalysed by phosphoenolpyruvate carboxykinase (ATP): NMU03_09010.
* D-Ribose 5-phosphate <=> 5-Phospho-alpha-D-ribose 1-diphosphate. ATP + D-Ribose 5-phosphate <=> AMP + 5-Phospho-alpha-D-ribose 1-diphosphate (R01049, EC 2.7.6.1). Catalysed by ribose-phosphate pyrophosphokinase: NMU03_05750.
* alpha-D-Glucose 6-phosphate <=> beta-D-Fructose 6-phosphate (R02740, EC 5.3.1.9). Catalysed by glucose-6-phosphate isomerase: NMU03_12100; glucose-6-phosphate isomerase, archaeal: NMU03_02855, NMU03_02860.
* L-Serine => Ammonia + Pyruvate. L-Serine <=> Pyruvate + Ammonia (R00220, EC 4.3.1.17, 4.3.1.19). Catalysed by L-serine dehydratase: NMU03_12910; threonine dehydratase: ilvA (NMU03_08215).

[Modules complete in this genome]
* Cysteine biosynthesis, serine => cysteine (M00021)
* PRPP biosynthesis, ribose-5P => PRPP (M00005)
* Pyruvate oxidation, pyruvate => acetyl-CoA (M00307)
